One subsystem of Path2Models BMID000000142618, a genome-scale metabolic model of Brachyspira pilosicoli P43/6/78: 9 reactions and 8 genes.
The model assigns no subsystems; reactions are grouped by the KEGG pathway of their KEGG reaction, so a group may be only a fragment of its pathway. Arrows are two-way because the pipeline did not curate directions.

- H(+) + 3-phospho-D-glycerate + ADP <-> D-glycerate + ATP in the intracellular. ATP:(R)-glycerate 3-phosphotransferase (EC 2.7.1.31), encoded by BPP43_12005.
- H(+) + UDP + 3-D-Glucosyl-1,2-diacylglycerol <-> UDP-D-glucose(2-) + 1,2-diacyl-sn-glycerol in the intracellular. UDPglucose:1,2-diacylglycerol 3-D-glucosyltransferase (EC 2.4.1.157), encoded by BPP43_10380.
- a 1,2-diacylglycerol-3-phosphate + CoA <-> 1-acyl-sn-glycerol 3-phosphate + acyl-CoA in the intracellular. acyl-CoA:1-acyl-sn-glycerol-3-phosphate 2-O-acyltransferase (EC 2.3.1.51), encoded by BPP43_04845.
- CoA + 1-acyl-sn-glycerol 3-phosphate <-> acyl-CoA + sn-glycerol 3-phosphate(2-) in the intracellular. acyl-CoA:sn-glycerol-3-phosphate 1-O-acyltransferase (EC 2.3.1.15), encoded by BPP43_05435.
- H(+) + sn-glycerol 3-phosphate(2-) + ADP <-> ATP + alditol in the intracellular. ATP:glycerol 3-phosphotransferase (EC 2.7.1.30), encoded by BPP43_11120.
- H(+) + NADH(2-) + glycerone <-> NAD(+) + alditol in the intracellular. glycerol:NAD+ 2-oxidoreductase (EC 1.1.1.1, 1.1.1.14, 1.1.1.287, 1.1.1.6, 1.1.99.22), encoded by BPP43_03685.
- H(+) + glycerone + NADPH <-> NADP(+) + alditol in the intracellular. glycerol:NADP+ 2-oxidoreductase (glycerone-forming) (EC 1.1.1.-, 1.1.1.156), encoded by BPP43_03685.
- H2O + sn-glycerol 3-phosphate(2-) <-> alditol + phosphate in the intracellular. sn-glycerol-3-phosphate phosphohydrolase (EC 3.1.3.21), encoded by BPP43_11120.
- 3-[alpha-D-galactosyl-(1->6)-beta-D-galactosyl]-1,2-diacyl-sn-glycerol + H2O <-> D-galactopyranose + 1,2-diacyl-3-beta-D-galactosyl-sn-glycerol in the intracellular. Digalactosyl-diacylglycerol galactohydrolase (EC 3.2.1.22), encoded by BPP43_01660 or BPP43_01805.

Genes: BPP43_12005, BPP43_10380, BPP43_04845, BPP43_05435, BPP43_11120, BPP43_03685, BPP43_01660, BPP43_01805

Subsystem: Glycerolipid metabolism